# Metabolic pathways - Ostreococcus tauri (part 4 of 8)
KEGG pathway ota01100
Organism: Ostreococcus tauri (Eukaryotes > Plants > Green algae > Mamiellophyceae)
Projected from a reference pathway through KEGG orthologs, so not all of it need apply to this organism.

## Phylloquinone biosynthesis, chorismate (+ phytyl-PP) => phylloquinol (module M00932, partly present)
(7) 1,4-Dihydroxy-2-naphthoyl-CoA <=> 1,4-Dihydroxy-2-naphthoate. Reaction R07262. No gene is listed for this step.
(8) 1,4-Dihydroxy-2-naphthoate <=> 2-Carboxy-1,4-naphthoquinone. Reaction R12254. No gene is listed for this step.
(9) 2-Carboxy-1,4-naphthoquinone + Phytyl diphosphate <=> 2-Phytyl-1,4-naphthoquinone. Phytyl diphosphate + 2-Carboxy-1,4-naphthoquinone <=> 2-Phytyl-1,4-naphthoquinone + Diphosphate + CO2 (R12255, EC 2.5.1.130). Catalysed by 2-carboxy-1,4-naphthoquinone phytyltransferase: OT_ostta14g02350.
(10) 2-Phytyl-1,4-naphthoquinone <=> Demethylphylloquinol. 2-Phytyl-1,4-naphthoquinone + NADPH + H+ <=> Demethylphylloquinol + NADP+ (R11061, EC 1.6.5.12). Catalysed by demethylphylloquinone reductase: OT_ostta04g03900.
(11) Demethylphylloquinol <=> Phylloquinol. Demethylphylloquinol + S-Adenosyl-L-methionine <=> Phylloquinol + S-Adenosyl-L-homocysteine (R04994, EC 2.1.1.329). Catalysed by demethylphylloquinol methyltransferase: OT_ostta07g04500.

## Methionine biosynthesis, aspartate => homoserine => methionine (module M00017, partly present)
(1) L-Aspartate <=> 4-Phospho-L-aspartate. Reaction R00480 (OT_ostta01g01450, OT_ostta09g03600), as in step 1 of module M00527.
(2) 4-Phospho-L-aspartate <=> L-Aspartate 4-semialdehyde. Reaction R02291 (OT_ostta01g02480), as in step 2 of module M00527.
(3) L-Aspartate 4-semialdehyde <=> L-Homoserine. Reaction R01773 (OT_ostta05g05000, OT_ostta09g03600), as in step 3 of module M00018. Alternatively: Reaction R01775 (OT_ostta05g05000, OT_ostta09g03600), as in step 3 of module M00018.
(4) L-Homoserine <=> O-Succinyl-L-homoserine. Reaction R01777. No gene is listed for this step.
(5) O-Succinyl-L-homoserine <=> L-Cystathionine. O-Succinyl-L-homoserine + L-Cysteine <=> L-Cystathionine + Succinate (R03260, EC 2.5.1.48). Catalysed by cystathionine gamma-synthase: OT_ostta09g00970.
(6) From the product of step 3: L-Homoserine <=> O-Phospho-L-homoserine. Reaction R01771 (OT_ostta08g01650), as in step 4 of module M00018.
(7) O-Phospho-L-homoserine <=> L-Cystathionine. Reaction R13363. No gene is listed for this step.
(8) L-Cystathionine <=> L-Homocysteine. L-Cystathionine + H2O <=> L-Homocysteine + Ammonia + Pyruvate (R01286, EC 4.4.1.13). Catalysed by cysteine-S-conjugate beta-lyase: OT_ostta09g02590.
(9) L-Homocysteine <=> L-Methionine. 5-Methyltetrahydrofolate + L-Homocysteine <=> Tetrahydrofolate + L-Methionine (R00946, EC 2.1.1.13). Catalysed by 5-methyltetrahydrofolate--homocysteine methyltransferase: OT_ostta03g04670.

## Pimeloyl-ACP biosynthesis, BioC-BioH pathway, malonyl-ACP => pimeloyl-ACP (module M00572, partly present)
(1) Malonyl-[acyl-carrier protein] <=> Malonyl-[acp] methyl ester. Reaction R09543. No gene is listed for this step.
(2) Malonyl-[acp] methyl ester <=> 3-Ketoglutaryl-[acp] methyl ester. Malonyl-[acp] methyl ester + Malonyl-[acyl-carrier protein] <=> 3-Ketoglutaryl-[acp] methyl ester + CO2 + Acyl-carrier protein (R10115, EC 2.3.1.179). Catalysed by 3-oxoacyl-[acyl-carrier-protein] synthase II: OT_ostta02g01840, OT_ostta02g04460, OT_ostta15g01470.
(3) 3-Ketoglutaryl-[acp] methyl ester <=> 3-Hydroxyglutaryl-[acp] methyl ester. 3-Ketoglutaryl-[acp] methyl ester + NADPH + H+ <=> 3-Hydroxyglutaryl-[acp] methyl ester + NADP+ (R10116, EC 1.1.1.100). Catalysed by 3-oxoacyl-[acyl-carrier protein] reductase: OT_ostta01g02220.
(4) 3-Hydroxyglutaryl-[acp] methyl ester <=> Enoylglutaryl-[acp] methyl ester. 3-Hydroxyglutaryl-[acp] methyl ester <=> Enoylglutaryl-[acp] methyl ester + H2O (R10117, EC 4.2.1.59). Catalysed by 3-hydroxyacyl-[acyl-carrier-protein] dehydratase: OT_ostta03g04010.
(5) Enoylglutaryl-[acp] methyl ester <=> Glutaryl-[acp] methyl ester. Enoylglutaryl-[acp] methyl ester + NADPH + H+ <=> Glutaryl-[acp] methyl ester + NADP+ (R10118, EC 1.3.1.10). Catalysed by enoyl-[acyl-carrier protein] reductase I: OT_ostta07g03880.
(6) Glutaryl-[acp] methyl ester <=> 3-Ketopimeloyl-[acp] methyl ester. Glutaryl-[acp] methyl ester + Malonyl-[acyl-carrier protein] <=> 3-Ketopimeloyl-[acp] methyl ester + CO2 + Acyl-carrier protein (R10119, EC 2.3.1.179). Catalysed by 3-oxoacyl-[acyl-carrier-protein] synthase II: OT_ostta02g01840, OT_ostta02g04460, OT_ostta15g01470.
(7) 3-Ketopimeloyl-[acp] methyl ester <=> 3-Hydroxypimeloyl-[acp] methyl ester. 3-Ketopimeloyl-[acp] methyl ester + NADPH + H+ <=> 3-Hydroxypimeloyl-[acp] methyl ester + NADP+ (R10120, EC 1.1.1.100). Catalysed by 3-oxoacyl-[acyl-carrier protein] reductase: OT_ostta01g02220.
(8) 3-Hydroxypimeloyl-[acp] methyl ester <=> Enoylpimeloyl-[acp] methyl ester. 3-Hydroxypimeloyl-[acp] methyl ester <=> Enoylpimeloyl-[acp] methyl ester + H2O (R10121, EC 4.2.1.59). Catalysed by 3-hydroxyacyl-[acyl-carrier-protein] dehydratase: OT_ostta03g04010.
(9) Enoylpimeloyl-[acp] methyl ester <=> Pimeloyl-[acyl-carrier protein] methyl ester. Enoylpimeloyl-[acp] methyl ester + NADPH + H+ <=> Pimeloyl-[acyl-carrier protein] methyl ester + NADP+ (R10122, EC 1.3.1.10). Catalysed by enoyl-[acyl-carrier protein] reductase I: OT_ostta07g03880.
(10) Pimeloyl-[acyl-carrier protein] methyl ester <=> Pimeloyl-[acyl-carrier protein]. Reaction R09725. No gene is listed for this step.

## Heme biosynthesis, bacteria, glutamyl-tRNA => coproporphyrin III => heme (module M00926, partly present)
(1) L-Glutamyl-tRNA(Glu) <=> (S)-4-Amino-5-oxopentanoate. Reaction R04109 (OT_ostta11g00690), as in step 2 of module M00121.
(2) (S)-4-Amino-5-oxopentanoate <=> 5-Aminolevulinate. Reaction R02272 (OT_ostta20g00080), as in step 3 of module M00121.
(3) 5-Aminolevulinate <=> Porphobilinogen. Reaction R00036 (OT_ostta01g02390), as in step 4 of module M00121.
(4) Porphobilinogen <=> Hydroxymethylbilane. Reaction R00084 (OT_ostta05g01230), as in step 5 of module M00121.
(5) Hydroxymethylbilane <=> Uroporphyrinogen III. Reaction R03165 (OT_ostta12g01030), as in step 6 of module M00121.
(6) Uroporphyrinogen III <=> Coproporphyrinogen III. Reaction R03197 (OT_ostta05g01070, OT_ostta12g02460, OT_ostta17g00130), as in step 7 of module M00121.
(7) Coproporphyrinogen III <=> Coproporphyrin III. Coproporphyrinogen III + 3 Oxygen <=> Coproporphyrin III + 3 Hydrogen peroxide (R04178, EC 1.3.3.15). Catalysed by protoporphyrinogen/coproporphyrinogen III oxidase: OT_ostta06g03370.
(8) Coproporphyrin III <=> Fe-coproporphyrin III. Fe-coproporphyrin III + 2 H+ <=> Coproporphyrin III + Fe2+ (R11329, EC 4.99.1.9). Catalysed by protoporphyrin/coproporphyrin ferrochelatase: OT_ostta11g02670.
(9) Fe-coproporphyrin III <=> Heme. Reaction R11522. No gene is listed for this step.

## Riboflavin biosynthesis, plants and bacteria, GTP => riboflavin/FMN/FAD (module M00125, partly present)
(1) GTP <=> 2,5-Diamino-6-(5-phospho-D-ribosylamino)pyrimidin-4(3H)-one. GTP + 4 H2O <=> Formate + 2,5-Diamino-6-(5-phospho-D-ribosylamino)pyrimidin-4(3H)-one + 2 Orthophosphate (R00425, EC 3.5.4.25). Catalysed by 3,4-dihydroxy 2-butanone 4-phosphate synthase / GTP cyclohydrolase II: OT_ostta08g01610.
(2) 2,5-Diamino-6-(5-phospho-D-ribosylamino)pyrimidin-4(3H)-one <=> 5-Amino-6-(5'-phosphoribosylamino)uracil. 2,5-Diamino-6-(5-phospho-D-ribosylamino)pyrimidin-4(3H)-one + H2O <=> 5-Amino-6-(5'-phosphoribosylamino)uracil + Ammonia (R03459, EC 3.5.4.26). Catalysed by diaminohydroxyphosphoribosylaminopyrimidine deaminase / 5-amino-6-(5-phosphoribosylamino)uracil reductase: OT_ostta07g02510.
(3) 5-Amino-6-(5'-phosphoribosylamino)uracil <=> 5-Amino-6-(5'-phospho-D-ribitylamino)uracil. 5-Amino-6-(5'-phospho-D-ribitylamino)uracil + NADP+ <=> 5-Amino-6-(5'-phosphoribosylamino)uracil + NADPH + H+ (R03458, EC 1.1.1.193). Catalysed by diaminohydroxyphosphoribosylaminopyrimidine deaminase / 5-amino-6-(5-phosphoribosylamino)uracil reductase: OT_ostta07g02510.
(4) 5-Amino-6-(5'-phospho-D-ribitylamino)uracil <=> 5-Amino-6-(1-D-ribitylamino)uracil. Reaction R07280. No gene is listed for this step.
(5) New starting compound: D-Ribulose 5-phosphate <=> L-3,4-Dihydroxybutan-2-one 4-phosphate. D-Ribulose 5-phosphate <=> L-3,4-Dihydroxybutan-2-one 4-phosphate + Formate (R07281, EC 4.1.99.12). Catalysed by 3,4-dihydroxy 2-butanone 4-phosphate synthase / GTP cyclohydrolase II: OT_ostta08g01610.
(6) 5-Amino-6-(1-D-ribitylamino)uracil + L-3,4-Dihydroxybutan-2-one 4-phosphate <=> 6,7-Dimethyl-8-(D-ribityl)lumazine. Reaction R04457. No gene is listed for this step.
(7) 6,7-Dimethyl-8-(D-ribityl)lumazine <=> Riboflavin. 2 6,7-Dimethyl-8-(D-ribityl)lumazine <=> Riboflavin + 5-Amino-6-(1-D-ribitylamino)uracil (R00066, EC 2.5.1.9). Catalysed by riboflavin synthase: OT_ostta07g03400.
(8) Riboflavin <=> FMN. ATP + Riboflavin <=> ADP + FMN (R00549, EC 2.7.1.26). Catalysed by riboflavin kinase / FMN hydrolase: OT_ostta01g05850.
(9) FMN <=> FAD. ATP + FMN <=> Diphosphate + FAD (R00161, EC 2.7.7.2). Catalysed by FAD synthetase: OT_ostta08g01895.

## De novo purine biosynthesis, PRPP + glutamine => IMP (module M00048, partly present)
(1) 5-Phospho-alpha-D-ribose 1-diphosphate + L-Glutamine <=> 5-Phosphoribosylamine. Reaction R01072. No gene is listed for this step.
(2) 5-Phosphoribosylamine <=> 5'-Phosphoribosylglycinamide. ATP + 5-Phosphoribosylamine + Glycine <=> ADP + Orthophosphate + 5'-Phosphoribosylglycinamide (R04144, EC 6.3.4.13). Catalysed by phosphoribosylamine---glycine ligase: OT_ostta12g01290.
(3) 5'-Phosphoribosylglycinamide <=> 5'-Phosphoribosyl-N-formylglycinamide. 10-Formyltetrahydrofolate + 5'-Phosphoribosylglycinamide <=> Tetrahydrofolate + 5'-Phosphoribosyl-N-formylglycinamide (R04325, EC 2.1.2.2). Catalysed by phosphoribosylglycinamide formyltransferase: OT_ostta06g02970.
(4) 5'-Phosphoribosyl-N-formylglycinamide <=> 2-(Formamido)-N1-(5'-phosphoribosyl)acetamidine. ATP + 5'-Phosphoribosyl-N-formylglycinamide + L-Glutamine + H2O <=> ADP + Orthophosphate + 2-(Formamido)-N1-(5'-phosphoribosyl)acetamidine + L-Glutamate (R04463, EC 6.3.5.3). Catalysed by phosphoribosylformylglycinamidine synthase: OT_ostta06g03820.
(5) 2-(Formamido)-N1-(5'-phosphoribosyl)acetamidine <=> Aminoimidazole ribotide. Reaction R04208. No gene is listed for this step.
(6) Aminoimidazole ribotide <=> 5-Carboxyamino-1-(5-phospho-D-ribosyl)imidazole. Reaction R07404. No gene is listed for this step.
(7) 5-Carboxyamino-1-(5-phospho-D-ribosyl)imidazole <=> 1-(5-Phospho-D-ribosyl)-5-amino-4-imidazolecarboxylate. Reaction R07405. No gene is listed for this step.
Alternative to steps 6-7: Aminoimidazole ribotide <=> 1-(5-Phospho-D-ribosyl)-5-amino-4-imidazolecarboxylate. 1-(5-Phospho-D-ribosyl)-5-amino-4-imidazolecarboxylate <=> Aminoimidazole ribotide + CO2 (R04209, EC 4.1.1.21). Catalysed by phosphoribosylaminoimidazole carboxylase: OT_ostta09g00792.
(8) 1-(5-Phospho-D-ribosyl)-5-amino-4-imidazolecarboxylate <=> 1-(5'-Phosphoribosyl)-5-amino-4-(N-succinocarboxamide)-imidazole. ATP + 1-(5-Phospho-D-ribosyl)-5-amino-4-imidazolecarboxylate + L-Aspartate <=> ADP + Orthophosphate + 1-(5'-Phosphoribosyl)-5-amino-4-(N-succinocarboxamide)-imidazole (R04591, EC 6.3.2.6). Catalysed by phosphoribosylaminoimidazole-succinocarboxamide synthase: OT_ostta14g00500.
(9) 1-(5'-Phosphoribosyl)-5-amino-4-(N-succinocarboxamide)-imidazole <=> 1-(5'-Phosphoribosyl)-5-amino-4-imidazolecarboxamide. Reaction R04559. No gene is listed for this step.
(10) 1-(5'-Phosphoribosyl)-5-amino-4-imidazolecarboxamide <=> 1-(5'-Phosphoribosyl)-5-formamido-4-imidazolecarboxamide. 10-Formyltetrahydrofolate + 1-(5'-Phosphoribosyl)-5-amino-4-imidazolecarboxamide <=> Tetrahydrofolate + 1-(5'-Phosphoribosyl)-5-formamido-4-imidazolecarboxamide (R04560, EC 2.1.2.3). Catalysed by phosphoribosylaminoimidazolecarboxamide formyltransferase / IMP cyclohydrolase: OT_ostta01g06390.
(11) 1-(5'-Phosphoribosyl)-5-formamido-4-imidazolecarboxamide <=> IMP. IMP + H2O <=> 1-(5'-Phosphoribosyl)-5-formamido-4-imidazolecarboxamide (R01127, EC 3.5.4.10). Catalysed by phosphoribosylaminoimidazolecarboxamide formyltransferase / IMP cyclohydrolase: OT_ostta01g06390.

## Siroheme biosynthesis, glutamyl-tRNA => siroheme (module M00846, partly present)
(1) L-Glutamyl-tRNA(Glu) <=> (S)-4-Amino-5-oxopentanoate. Reaction R04109 (OT_ostta11g00690), as in step 2 of module M00121.
(2) (S)-4-Amino-5-oxopentanoate <=> 5-Aminolevulinate. Reaction R02272 (OT_ostta20g00080), as in step 3 of module M00121.
(3) 5-Aminolevulinate <=> Porphobilinogen. Reaction R00036 (OT_ostta01g02390), as in step 4 of module M00121.
(4) Porphobilinogen <=> Hydroxymethylbilane. Reaction R00084 (OT_ostta05g01230), as in step 5 of module M00121.
(5) Hydroxymethylbilane <=> Uroporphyrinogen III. Reaction R03165 (OT_ostta12g01030), as in step 6 of module M00121.
(6) Uroporphyrinogen III <=> Precorrin 2. 2 S-Adenosyl-L-methionine + Uroporphyrinogen III <=> 2 S-Adenosyl-L-homocysteine + Precorrin 2 (R03194, EC 2.1.1.107). Catalysed by uroporphyrin-III C-methyltransferase: OT_ostta14g00340.
(7) Precorrin 2 <=> Sirohydrochlorin. Reaction R03947. No gene is listed for this step.
(8) Sirohydrochlorin <=> Siroheme. Siroheme + 2 H+ <=> Fe2+ + Sirohydrochlorin (R02864, EC 4.99.1.4). Catalysed by sirohydrochlorin ferrochelatase: OT_ostta16g01550.

## C4-dicarboxylic acid cycle, NAD - malic enzyme type (module M00171, partly present)
(1) Phosphoenolpyruvate <=> Oxaloacetate. Reaction R00345 (OT_ostta12g02960), as in step 1 of module M00172.
(2) Oxaloacetate <=> L-Aspartate. L-Aspartate + 2-Oxoglutarate <=> Oxaloacetate + L-Glutamate (R00355, EC 2.6.1.1). Catalysed by aspartate aminotransferase, mitochondrial: OT_ostta05g01300.
(3) L-Aspartate <=> Oxaloacetate. Reaction R00355 (OT_ostta05g01300), as in step 2 of module M00171.
(4) Oxaloacetate <=> (S)-Malate. Reaction R00342 (OT_ostta06g00150, OT_ostta03g00180, OT_ostta06g02270, OT_ostta08g00050), as in step 7 of module M00011.
(5) (S)-Malate <=> Pyruvate. (S)-Malate + NAD+ <=> Pyruvate + CO2 + NADH + H+ (R00214, EC 1.1.1.39). Catalysed by malate dehydrogenase (decarboxylating): OT_ostta12g02650.
(6) Pyruvate <=> L-Alanine. L-Alanine + 2-Oxoglutarate <=> Pyruvate + L-Glutamate (R00258, EC 2.6.1.2). Catalysed by alanine transaminase: OT_ostta03g02830.
(7) L-Alanine <=> Pyruvate. Reaction R00258 (OT_ostta03g02830), as in step 6 of module M00171.
(8) Pyruvate <=> Phosphoenolpyruvate. Reaction R00206 (OT_ostta02g04360, OT_ostta09g03765), as in step 4 of module M00172.

## Ascorbate biosynthesis, plants, fructose-6P => ascorbate (module M00114, partly present)
(1) D-Fructose 6-phosphate <=> D-Mannose 6-phosphate. D-Mannose 6-phosphate <=> D-Fructose 6-phosphate (R00772, EC 5.3.1.8). Catalysed by mannose-6-phosphate isomerase: OT_ostta02g04540.
(2) D-Mannose 6-phosphate <=> D-Mannose 1-phosphate (R01818, EC 5.4.2.8). Catalysed by phosphomannomutase: OT_ostta01g01510.
(3) D-Mannose 1-phosphate <=> GDP-mannose. Reaction R00885. No gene is listed for this step.
(4) GDP-mannose <=> GDP-L-galactose (R00889, EC 5.1.3.18). Catalysed by GDP-D-mannose 3', 5'-epimerase: OT_ostta18g01060.
(5) GDP-L-galactose <=> beta-L-Galactose 1-phosphate. Reaction R07678. No gene is listed for this step.
(6) beta-L-Galactose 1-phosphate <=> L-Galactose. beta-L-Galactose 1-phosphate + H2O <=> L-Galactose + Orthophosphate (R07674, EC 3.1.3.93). Catalysed by inositol-phosphate phosphatase / L-galactose 1-phosphate phosphatase: OT_ostta05g04730; inositol-phosphate phosphatase / L-galactose 1-phosphate phosphatase / histidinol-phosphatase: OT_ostta05g02610.
(7) L-Galactose <=> L-Galactono-1,4-lactone. Reaction R07675. No gene is listed for this step.
(8) L-Galactono-1,4-lactone <=> Ascorbate. L-Galactono-1,4-lactone + 2 Ferricytochrome c <=> Ascorbate + 2 Ferrocytochrome c + 2 H+ (R00640, EC 1.3.2.3). Catalysed by L-galactono-1,4-lactone dehydrogenase: OT_ostta04g02660.

## Ornithine-ammonia cycle (module M00978, partly present)
(1) Ammonia <=> L-Glutamine. ATP + L-Glutamate + Ammonia <=> ADP + Orthophosphate + L-Glutamine (R00253, EC 6.3.1.2). Catalysed by glutamine synthetase: OT_ostta01g05020.
(2) L-Glutamine <=> Carbamoyl phosphate. 2 ATP + L-Glutamine + HCO3- + H2O <=> 2 ADP + Orthophosphate + L-Glutamate + Carbamoyl phosphate (R00575, EC 6.3.5.5). Catalysed by carbamoyl-phosphate synthase large subunit: OT_ostta08g02510; carbamoyl-phosphate synthase small subunit: OT_ostta17g01160.
(3) Carbamoyl phosphate <=> L-Citrulline. Reaction R01398 (OT_ostta01g01590), as in step 1 of module M00844.
(4) L-Citrulline <=> N-(L-Arginino)succinate. Reaction R01954 (OT_ostta16g02560), as in step 2 of module M00844.
(5) N-(L-Arginino)succinate <=> L-Arginine. Reaction R01086 (OT_ostta12g02970), as in step 3 of module M00844.
(6) L-Arginine <=> CO2 + Ammonia. Reaction R13308. No gene is listed for this step.

## NAD biosynthesis, aspartate => quinolinate => NAD (module M00115, partly present)
(1) L-Aspartate <=> Iminoaspartate. L-Aspartate + Oxygen <=> Iminoaspartate + Hydrogen peroxide (R00481, EC 1.4.3.16). Catalysed by L-aspartate oxidase: OT_ostta08g00860.
(2) Iminoaspartate <=> Quinolinate. Quinolinate + 2 H2O + Orthophosphate <=> Iminoaspartate + Glycerone phosphate (R04292, EC 2.5.1.72). Catalysed by quinolinate synthase: OT_ostta17g01800.
(3) Quinolinate <=> Nicotinate D-ribonucleotide. Nicotinate D-ribonucleotide + Diphosphate + CO2 <=> Quinolinate + 5-Phospho-alpha-D-ribose 1-diphosphate (R03348, EC 2.4.2.19). Catalysed by nicotinate-nucleotide pyrophosphorylase (carboxylating): OT_ostta03g04150.
(4) Nicotinate D-ribonucleotide <=> Deamino-NAD+. Reaction R03005. No gene is listed for this step.
(5) Deamino-NAD+ <=> NAD+. ATP + Deamino-NAD+ + L-Glutamine + H2O <=> AMP + Diphosphate + NAD+ + L-Glutamate (R00257, EC 6.3.5.1). Catalysed by NAD+ synthase (glutamine-hydrolysing): OT_ostta09g01930.

## Pantothenate biosynthesis, valine/L-aspartate => pantothenate (module M00119, partly present)
(1) L-Valine <=> 3-Methyl-2-oxobutanoic acid. Reaction R01214 (OT_ostta04g04750, OT_ostta08g02240), as in step 5 of module M00019.
(2) 3-Methyl-2-oxobutanoic acid <=> 2-Dehydropantoate. 5,10-Methylenetetrahydrofolate + 3-Methyl-2-oxobutanoic acid + H2O <=> Tetrahydrofolate + 2-Dehydropantoate (R01226, EC 2.1.2.11). Catalysed by 3-methyl-2-oxobutanoate hydroxymethyltransferase: OT_ostta02g02520.
(3) 2-Dehydropantoate <=> (R)-Pantoate. Reaction R02472. No gene is listed for this step.
(4) New starting compound: L-Aspartate <=> beta-Alanine. L-Aspartate <=> beta-Alanine + CO2 (R00489, EC 4.1.1.15). Catalysed by glutamate decarboxylase: OT_ostta02g03460.
(5) (R)-Pantoate + beta-Alanine <=> Pantothenate. ATP + (R)-Pantoate + beta-Alanine <=> AMP + Diphosphate + Pantothenate (R02473, EC 6.3.2.1). Catalysed by pantoate--beta-alanine ligase: OT_ostta09g02630.

## beta-Oxidation, peroxisome, VLCFA (module M00861, partly present)
(1) (6Z,9Z,12Z,15Z,18Z,21Z)-Tetracosahexaenoyl-CoA => (2E,6Z,9Z,12Z,15Z,18Z,21Z)-Tetracosaheptaenoyl-CoA. (6Z,9Z,12Z,15Z,18Z,21Z)-Tetracosahexaenoyl-CoA + Oxygen <=> (2E,6Z,9Z,12Z,15Z,18Z,21Z)-Tetracosaheptaenoyl-CoA + Hydrogen peroxide (R07934, EC 1.3.3.6). Catalysed by acyl-CoA oxidase: OT_ostta01g02650, OT_ostta12g02310.
(2) (2E,6Z,9Z,12Z,15Z,18Z,21Z)-Tetracosaheptaenoyl-CoA => (3R,6Z,9Z,12Z,15Z,18Z,21Z)-3-Hydroxytetracosahexaenoyl-CoA. Reaction R07935. No gene is listed for this step.
(3) (3R,6Z,9Z,12Z,15Z,18Z,21Z)-3-Hydroxytetracosahexaenoyl-CoA => (6Z,9Z,12Z,15Z,18Z,21Z)-3-Oxotetracosahexaenoyl-CoA. Reaction R07936. No gene is listed for this step.
(4) (6Z,9Z,12Z,15Z,18Z,21Z)-3-Oxotetracosahexaenoyl-CoA => (4Z,7Z,10Z,13Z,16Z,19Z)-Docosahexaenoyl-CoA. (4Z,7Z,10Z,13Z,16Z,19Z)-Docosahexaenoyl-CoA + Acetyl-CoA <=> CoA + (6Z,9Z,12Z,15Z,18Z,21Z)-3-Oxotetracosahexaenoyl-CoA (R07937, EC 2.3.1.16). Catalysed by acetyl-CoA acyltransferase 1: OT_ostta06g04450.
(5) New starting compound: (6Z,9Z,12Z,15Z,18Z)-Tetracosapentaenoyl-CoA => (2E,6Z,9Z,12Z,15Z,18Z)-Tetracosahexaenoyl-CoA. (6Z,9Z,12Z,15Z,18Z)-Tetracosapentaenoyl-CoA + Oxygen <=> (2E,6Z,9Z,12Z,15Z,18Z)-Tetracosahexaenoyl-CoA + Hydrogen peroxide (R07950, EC 1.3.3.6). Catalysed by acyl-CoA oxidase: OT_ostta01g02650, OT_ostta12g02310.
(6) (2E,6Z,9Z,12Z,15Z,18Z)-Tetracosahexaenoyl-CoA => (3R,6Z,9Z,12Z,15Z,18Z)-3-Hydroxytetracosapentaenoyl-CoA. Reaction R07951. No gene is listed for this step.
(7) (3R,6Z,9Z,12Z,15Z,18Z)-3-Hydroxytetracosapentaenoyl-CoA => (6Z,9Z,12Z,15Z,18Z)-3-Oxotetracosapentaenoyl-CoA. Reaction R07952. No gene is listed for this step.
(8) (6Z,9Z,12Z,15Z,18Z)-3-Oxotetracosapentaenoyl-CoA => (4Z,7Z,10Z,13Z,16Z)-Docosapentaenoyl-CoA. (4Z,7Z,10Z,13Z,16Z)-Docosapentaenoyl-CoA + Acetyl-CoA <=> CoA + (6Z,9Z,12Z,15Z,18Z)-3-Oxotetracosapentaenoyl-CoA (R07953, EC 2.3.1.16). Catalysed by acetyl-CoA acyltransferase 1: OT_ostta06g04450.

## Molybdenum cofactor biosynthesis, GTP => molybdenum cofactor (module M00880, partly present)
(1) GTP <=> (8S)-3',8-Cyclo-7,8-dihydroguanosine 5'-triphosphate. Reaction R09394. No gene is listed for this step.
(2) (8S)-3',8-Cyclo-7,8-dihydroguanosine 5'-triphosphate <=> Precursor Z. (8S)-3',8-Cyclo-7,8-dihydroguanosine 5'-triphosphate + H2O <=> Precursor Z + Diphosphate (R11372, EC 4.6.1.17). Catalysed by cyclic pyranopterin monophosphate synthase: OT_ostta02g05520.
(3) Precursor Z <=> Molybdopterin. Precursor Z + 2 Thiocarboxy-[sulfur-carrier protein] <=> Molybdopterin + 2 Sulfur-carrier protein (R09395, EC 2.8.1.12). Catalysed by molybdopterin synthase catalytic subunit: OT_ostta17g00200.
(4) Molybdopterin <=> Adenylated molybdopterin. ATP + Molybdopterin <=> Diphosphate + Adenylated molybdopterin (R09726, EC 2.7.7.75). Catalysed by gephyrin: OT_ostta06g00040.
(5) Adenylated molybdopterin <=> Molybdoenzyme molybdenum cofactor. Adenylated molybdopterin + Molybdate <=> Molybdoenzyme molybdenum cofactor + AMP + H2O (R09735, EC 2.10.1.1). Catalysed by gephyrin: OT_ostta06g00040.

## Phenylalanine biosynthesis, chorismate => phenylpyruvate => phenylalanine (module M00024, partly present)
(1) Chorismate <=> Prephenate. Reaction R01715 (OT_ostta08g02920), as in step 1 of module M00910.
(2) Prephenate <=> Phenylpyruvate. Prephenate <=> Phenylpyruvate + H2O + CO2 (R01373, EC 4.2.1.51, 4.2.1.91). Catalysed by arogenate/prephenate dehydratase: OT_ostta01g01230.
(3) Phenylpyruvate <=> L-Phenylalanine. L-Phenylalanine + 2-Oxoglutarate <=> Phenylpyruvate + L-Glutamate (R00694, EC 2.6.1.1, 2.6.1.5, 2.6.1.9). Catalysed by tyrosine aminotransferase: OT_ostta01g04490; histidinol-phosphate aminotransferase: OT_ostta02g01690; aspartate aminotransferase, mitochondrial: OT_ostta05g01300; bifunctional aspartate aminotransferase and glutamate/aspartate-prephenate aminotransferase: OT_ostta16g00710.

## Adenine ribonucleotide biosynthesis, IMP => ADP,ATP (module M00049, partly present)
(1) IMP <=> N6-(1,2-Dicarboxyethyl)-AMP. GTP + IMP + L-Aspartate <=> GDP + Orthophosphate + N6-(1,2-Dicarboxyethyl)-AMP (R01135, EC 6.3.4.4). Catalysed by adenylosuccinate synthase: OT_ostta06g00520.
(2) N6-(1,2-Dicarboxyethyl)-AMP <=> AMP. Reaction R01083. No gene is listed for this step.
(3) AMP <=> ADP. ATP + AMP <=> 2 ADP (R00127, EC 2.7.4.3). Catalysed by adenylate kinase: OT_ostta04g03520, OT_ostta05g00550, OT_ostta07g03730, OT_ostta08g00060, OT_ostta09g02360; adenylate kinase: OT_ostta03g05480.
(4) ADP <=> ATP. ATP + NDP <=> ADP + Nucleoside triphosphate (R00331, EC 2.7.4.6). Catalysed by nucleoside-diphosphate kinase: OT_ostta11g02505, OT_ostta11g03110, OT_ostta15g00150.

## Inositol phosphate metabolism, PI=> PIP2 => Ins(1,4,5)P3 => Ins(1,3,4,5)P4 (module M00130, partly present)
(1) 1-Phosphatidyl-D-myo-inositol <=> 1-Phosphatidyl-1D-myo-inositol 4-phosphate. ATP + 1-Phosphatidyl-D-myo-inositol <=> ADP + 1-Phosphatidyl-1D-myo-inositol 4-phosphate (R03361, EC 2.7.1.67). Catalysed by phosphatidylinositol 4-kinase B: OT_ostta16g01500.
(2) 1-Phosphatidyl-1D-myo-inositol 4-phosphate <=> 1-Phosphatidyl-D-myo-inositol 4,5-bisphosphate. ATP + 1-Phosphatidyl-1D-myo-inositol 4-phosphate <=> ADP + 1-Phosphatidyl-D-myo-inositol 4,5-bisphosphate (R03469, EC 2.7.1.68). Catalysed by 1-phosphatidylinositol-4-phosphate 5-kinase: OT_ostta02g05350, OT_ostta07g04120, OT_ostta18g00560.
(3) 1-Phosphatidyl-D-myo-inositol 4,5-bisphosphate <=> D-myo-Inositol 1,4,5-trisphosphate. 1-Phosphatidyl-D-myo-inositol 4,5-bisphosphate + H2O <=> D-myo-Inositol 1,4,5-trisphosphate + 1,2-Diacyl-sn-glycerol (R03435, EC 3.1.4.11). Catalysed by phosphatidylinositol phospholipase C, delta: OT_ostta08g01290.
(4) D-myo-Inositol 1,4,5-trisphosphate <=> 1D-myo-Inositol 1,3,4,5-tetrakisphosphate. Reaction R03433. No gene is listed for this step.

## Assimilatory sulfate reduction, sulfate => H2S (module M00176, partly present)
(1) Sulfate <=> Adenylyl sulfate. ATP + Sulfate <=> Diphosphate + Adenylyl sulfate (R00529, EC 2.7.7.4). Catalysed by sulfate adenylyltransferase: OT_ostta10g00290.
(2) Adenylyl sulfate <=> 3'-Phosphoadenylyl sulfate. ATP + Adenylyl sulfate <=> ADP + 3'-Phosphoadenylyl sulfate (R00509, EC 2.7.1.25). Catalysed by adenylylsulfate kinase: OT_ostta09g03020.
(3) 3'-Phosphoadenylyl sulfate <=> Sulfite. Reaction R02021. No gene is listed for this step.
(4) Sulfite <=> Hydrogen sulfide. Hydrogen sulfide + 6 Oxidized ferredoxin + 3 H2O <=> Sulfite + 6 Reduced ferredoxin + 6 H+ (R00859, EC 1.8.7.1). Catalysed by sulfite reductase (ferredoxin): OT_ostta12g00140.

## N-glycan precursor trimming (module M00073, partly present)
(1) (Glc)3 (GlcNAc)2 (Man)9 (Asn)1 <=> (Glc)2 (GlcNAc)2 (Man)9 (Asn)1. Reaction R05979. No gene is listed for this step.
(2) (Glc)2 (GlcNAc)2 (Man)9 (Asn)1 <=> (Glc)1 (GlcNAc)2 (Man)9 (Asn)1. H2O + G00171 <=> D-Glucose + G00010 (R05980, EC 3.2.1.207). Catalysed by mannosyl-oligosaccharide alpha-1,3-glucosidase: OT_ostta08g02820.
(3) (Glc)1 (GlcNAc)2 (Man)9 (Asn)1 <=> (GlcNAc)2 (Man)9 (Asn)1. H2O + G00010 <=> D-Glucose + G00011 (R05981, EC 3.2.1.207). Catalysed by mannosyl-oligosaccharide alpha-1,3-glucosidase: OT_ostta08g02820.
(4) (GlcNAc)2 (Man)9 (Asn)1 <=> (GlcNAc)2 (Man)8 (Asn)1. Reaction R06722. No gene is listed for this step.
(5) (GlcNAc)2 (Man)8 (Asn)1 <=> (GlcNAc)2 (Man)5 (Asn)1. G10694 + 3 H2O <=> G00012 + 3 D-Mannose (R12479, EC 3.2.1.113). Catalysed by mannosyl-oligosaccharide alpha-1,2-mannosidase: OT_ostta16g01040.

## Thiamine salvage pathway, HMP/HET => TMP (module M00899, partly present)
(1) 5-(2-Hydroxyethyl)-4-methylthiazole <=> 4-Methyl-5-(2-phosphooxyethyl)thiazole. Reaction R04448. No gene is listed for this step.
(2) New starting compound: 4-Amino-5-hydroxymethyl-2-methylpyrimidine <=> 4-Amino-2-methyl-5-(phosphooxymethyl)pyrimidine. ATP + 4-Amino-5-hydroxymethyl-2-methylpyrimidine <=> ADP + 4-Amino-2-methyl-5-(phosphooxymethyl)pyrimidine (R03471, EC 2.7.1.49). Catalysed by hydroxymethylpyrimidine kinase / phosphomethylpyrimidine kinase / thiamine-phosphate diphosphorylase: OT_ostta12g00900.
(3) 4-Amino-2-methyl-5-(phosphooxymethyl)pyrimidine <=> 4-Amino-5-hydroxymethyl-2-methylpyrimidine diphosphate. ATP + 4-Amino-2-methyl-5-(phosphooxymethyl)pyrimidine <=> ADP + 4-Amino-5-hydroxymethyl-2-methylpyrimidine diphosphate (R04509, EC 2.7.4.7). Catalysed by hydroxymethylpyrimidine kinase / phosphomethylpyrimidine kinase / thiamine-phosphate diphosphorylase: OT_ostta12g00900.
(4) 4-Amino-5-hydroxymethyl-2-methylpyrimidine diphosphate + 4-Methyl-5-(2-phosphooxyethyl)thiazole <=> Thiamin monophosphate. 4-Amino-5-hydroxymethyl-2-methylpyrimidine diphosphate + 4-Methyl-5-(2-phosphooxyethyl)thiazole <=> Diphosphate + Thiamin monophosphate (R03223, EC 2.5.1.3). Catalysed by hydroxymethylpyrimidine kinase / phosphomethylpyrimidine kinase / thiamine-phosphate diphosphorylase: OT_ostta12g00900.

## GABA (gamma-Aminobutyrate) shunt (module M00027, partly present)
(1) L-Glutamate <=> 4-Aminobutanoate. L-Glutamate <=> 4-Aminobutanoate + CO2 (R00261, EC 4.1.1.15). Catalysed by glutamate decarboxylase: OT_ostta02g03460.
(2) 4-Aminobutanoate <=> Succinate semialdehyde. 4-Aminobutanoate + 2-Oxoglutarate <=> Succinate semialdehyde + L-Glutamate (R01648, EC 2.6.1.19). Catalysed by 4-aminobutyrate aminotransferase / (S)-3-amino-2-methylpropionate transaminase: OT_ostta10g02200.
(3) Succinate semialdehyde <=> Succinate. Reaction R00713 or R00714. No gene is listed for this step.

## Ethylene biosynthesis, methionine => ethylene (module M00368, partly present)
(1) L-Methionine <=> S-Adenosyl-L-methionine. Orthophosphate + Diphosphate + S-Adenosyl-L-methionine <=> ATP + L-Methionine + H2O (R00177, EC 2.5.1.6). Catalysed by S-adenosylmethionine synthetase: OT_ostta15g00955.
(2) S-Adenosyl-L-methionine <=> 1-Aminocyclopropane-1-carboxylate. S-Adenosyl-L-methionine <=> 1-Aminocyclopropane-1-carboxylate + 5'-Methylthioadenosine (R00179, EC 4.4.1.14). Catalysed by 1-aminocyclopropane-1-carboxylate synthase 1/2/6: OT_ostta08g02660.
(3) 1-Aminocyclopropane-1-carboxylate <=> Ethylene. Reaction R07214. No gene is listed for this step.

## Inositol phosphate metabolism, Ins(1,3,4)P3 => phytate (module M00132, partly present)
(1) 1D-myo-Inositol 1,3,4-trisphosphate <=> 1D-myo-Inositol 1,3,4,6-tetrakisphosphate. Reaction R03429. No gene is listed for this step.
(2) 1D-myo-Inositol 1,3,4,6-tetrakisphosphate <=> 1D-myo-Inositol 1,3,4,5,6-pentakisphosphate. ATP + 1D-myo-Inositol 1,3,4,6-tetrakisphosphate <=> ADP + 1D-myo-Inositol 1,3,4,5,6-pentakisphosphate (R03478, EC 2.7.1.140). Catalysed by inositol-polyphosphate multikinase: OT_ostta01g00250.
(3) 1D-myo-Inositol 1,3,4,5,6-pentakisphosphate <=> Phytic acid. Phytic acid + ADP <=> 1D-myo-Inositol 1,3,4,5,6-pentakisphosphate + ATP (R05202, EC 2.7.1.158). Catalysed by inositol-pentakisphosphate 2-kinase: OT_ostta01g04370.

## Polyamine biosynthesis, arginine => agmatine => putrescine => spermidine (module M00133, partly present)
(1) L-Arginine <=> Agmatine. Reaction R00566. No gene is listed for this step.
(2) Agmatine <=> Putrescine. Reaction R01157. No gene is listed for this step.
(3) New starting compound: S-Adenosyl-L-methionine <=> S-Adenosylmethioninamine. S-Adenosyl-L-methionine + H+ <=> S-Adenosylmethioninamine + CO2 (R00178, EC 4.1.1.50). Catalysed by S-adenosylmethionine decarboxylase: OT_ostta13g00860.
(4) S-Adenosylmethioninamine + Putrescine <=> Spermidine. S-Adenosylmethioninamine + Putrescine <=> 5'-Methylthioadenosine + Spermidine (R01920, EC 2.5.1.16). Catalysed by spermidine synthase: OT_ostta11g01100.

## Glycogen degradation, glycogen => glucose-6P (module M00855, partly present)
(1) Starch <=> D-Glucose 1-phosphate. Starch + Orthophosphate <=> Amylose + D-Glucose 1-phosphate (R02111, EC 2.4.1.1). Catalysed by glycogen phosphorylase: OT_ostta04g01980, OT_ostta11g00260, OT_ostta11g00960; 4-alpha-glucanotransferase: OT_ostta02g03360, OT_ostta11g02110.
(2) D-Glucose 1-phosphate <=> D-Glucose 6-phosphate (R08639, EC 5.4.2.2). Catalysed by phosphoglucomutase: OT_ostta15g02520.
